Lactobacillus paracasei subsp. paracasei ATCC 25302 (Tjmoutinho/Lactobacillus): D-Glutamine and D-glutamate metabolism
Organism: Lacticaseibacillus paracasei subsp. paracasei ATCC 25302 = DSM 5622 = JCM 8130
3 reactions and 3 genes.
The model file names no subsystems; reactions are grouped by the subsystem or pathway that their identifiers have in BiGG, VMH, KEGG or MetaCyc, so a group may be only a fragment of its pathway.

1. glutamate racemase (rxn00193_c), EC 5.1.1.3
   L-Glutamate <-> D-Glutamate  (cytosol)
   Genes: 525337_._3_._peg_._2513 or 525337_._3_._peg_._1772

2. UDP-N-acetylmuramoyl-L-alanine:D-glutamate ligase(ADP-forming) (rxn02008_c), EC 6.3.2.9
   ATP + D-Glutamate + UDP-N-acetylmuramoyl-L-alanine -> ADP + Phosphate + H+ + UDP-N-acetylmuramoyl-L-alanyl-D-glutamate  (cytosol)
   Genes: 525337_._3_._peg_._188

3. UDP-N-acetylmuramate:L-alanine ligase (ADP-forming) (rxn02286_c), EC 6.3.2.8
   ATP + L-Alanine + UDP-MurNAc -> ADP + Phosphate + H+ + UDP-N-acetylmuramoyl-L-alanine  (cytosol)

Genes: 525337_._3_._peg_._188, 525337_._3_._peg_._2513, 525337_._3_._peg_._1772